bin_101 (msysbio/microbetag): Nucleotide Salvage Pathway
Organism: an organism or community that the file does not name
90 reactions and 48 genes.
The model file names no subsystems; reactions are grouped by the subsystem or pathway that their identifiers have in BiGG, VMH, KEGG or MetaCyc, so a group may be only a fragment of its pathway.

- AMP + ATP <-> 2 ADP in the cytosol. Adenylate kinase (EC 2.7.4.3), encoded by c_000000001810_50.
- AMP + GTP <-> ADP + GDP in the cytosol. Adentylate kinase (GTP) (EC 2.7.4.10, 2.7.4.4), encoded by c_000000001810_50 or c_000000001810_92.
- ATP -> CAMP + Diphosphate in the cytosol. Adenylate cyclase (EC 4.6.1.1), encoded by c_000000025833_5.
- CAMP + H2O -> AMP + H+ in the cytosol. 3',5'-cyclic-nucleotide phosphodiesterase (EC 3.1.4.17, 3.1.4.53), no gene assigned.
- ADPribose + H2O -> AMP + 2 H+ + Alpha-D-Ribose 5-phosphate in the cytosol. ADPribose diphosphatase (EC 3.6.1.13), encoded by c_000000019362_24 or c_000000380745_2.
- 2 ATP + H+ -> P1,P4-Bis(5'-adenosyl) tetraphosphate + Diphosphate in the cytosol. Ap4A synthetase (EC 2.7.7), encoded by c_000000036111_9.
- P1,P4-Bis(5'-adenosyl) tetraphosphate + H2O -> 2 ADP + 2 H+ in the cytosol. Ap4A hydrolase (EC 3.6.1.41), encoded by c_000000004953_3.
- ATP + H2O + H+ -> ITP + Ammonium in the cytosol. ATP amine hydrolysis (spontaneous) (EC 3.5.4.17, 3.5.4.18), spontaneous (no gene).
- AMP + ITP <-> ADP + IDP in the cytosol. Adentylate kinase (ITP), encoded by c_000000001810_50.
- H2O + ITP -> H+ + IDP + Phosphate in the cytosol. Nucleoside-triphosphatase (ITP) (EC 3.6.1.5), encoded by c_000000002768_10.
- H2O + ITP -> H+ + IMP + Diphosphate in the cytosol. Nucleoside triphosphate pyrophosphorylase (itp) (EC 3.6.1.-, 3.6.1.8, 3.6.1.9), encoded by c_000000001810_33.
- ATP + CMP <-> ADP + CDP in the cytosol. Cytidylate kinase (CMP) (EC 2.7.4.14, 2.7.4.25), encoded by c_000000001810_87.
- ATP + CDP <-> ADP + CTP in the cytosol. Nucleoside-diphosphate kinase (ATP:CDP) (EC 2.7.4.6), encoded by c_000000007451_15.
- CTP + H2O -> CDP + H+ + Phosphate in the cytosol. Nucleoside-triphosphatase (CTP) (EC 3.6.1.15, 3.6.1.5), encoded by c_000000001810_33.
- CDP + H+ + Phosphoenolpyruvate -> CTP + Pyruvate in the cytosol. Pyruvate kinase(4) (EC 2.7.1.40), encoded by c_000000001749_43.
- CTP + Reduced thioredoxin -> DCTP + H2O + Oxidized thioredoxin in the cytosol. Ribonucleoside triphosphate reductase  CTP (EC 1.17.4.2), encoded by c_000000004018_38.
- DCTP + H2O + H+ -> DUTP + Ammonium in the cytosol. DCTP deaminase (EC 3.5.4.13), encoded by c_000000020817_17 or c_000000082237_3.
- ATP + DUDP <-> ADP + DUTP in the cytosol. Nucleoside-diphosphate kinase (ATP:dUDP) (EC 2.7.4.6), encoded by c_000000007451_15.
- ATP + DCDP <-> ADP + DCTP in the cytosol. Nucleoside-diphosphate kinase (ATP:dCDP) (EC 2.7.4.6), encoded by c_000000007451_15.
- CDP + Reduced thioredoxin -> DCDP + H2O + Oxidized thioredoxin in the cytosol. Ribonucleoside-diphosphate reductase (CDP) (EC 1.17.4.1), encoded by c_000000007451_38 or c_000000380745_1.
- ATP + DCMP <-> ADP + DCDP in the cytosol. Cytidylate kinase (dCMP) (EC 2.7.4.13, 2.7.4.14, 2.7.4.25), encoded by c_000000001810_87.
- CDP + Glutaredoxin (reduced) -> DCDP + Glutaredoxin (oxidized) + H2O in the cytosol. Ribonucleoside-diphosphate reductase (CDP) (glutaredoxin), encoded by c_000000009178_26.
- ATP + DAMP <-> ADP + DADP in the cytosol. Deoxyadenylate kinase (EC 2.7.4.11, 2.7.4.13, 2.7.4.3), encoded by c_000000001810_50.
- ATP + DADP <-> ADP + DATP in the cytosol. Nucleoside-diphosphate kinase (ATP:dADP) (EC 2.7.4.6), encoded by c_000000007451_15.
- DATP + H2O + H+ -> DITP(4-) + Ammonium in the cytosol. DATP amine hydrolysis (spontaneous), spontaneous (no gene).
- DITP(4-) + H2O -> DIDP; 2'-deoxyinosine-5'-diphosphate(3-) + H+ + Phosphate in the cytosol. Nucleoside-triphosphatase (dITP), encoded by c_000000001810_33 or c_000000002768_10.
- DITP(4-) + H2O -> DIMP C10H12N4O7P + H+ + Diphosphate in the cytosol. Nucleoside triphosphate pyrophosphorylase (ditp) (EC 3.6.1.-, 3.6.1.66), encoded by c_000000001810_33.
- DIMP C10H12N4O7P + H2O -> Deoxyinosine + Phosphate in the cytosol. 5'-nucleotidase (dIMP), no gene assigned.
- Deoxyinosine + Phosphate <-> 2-Deoxy-D-ribose 1-phosphate + Hypoxanthine in the cytosol. Purine-nucleoside phosphorylase (Deoxyinosine) (EC 2.4.2.1, 2.4.2.4), encoded by c_000000005852_13.
- Deoxyuridine + Phosphate <-> 2-Deoxy-D-ribose 1-phosphate + Uracil in the cytosol. Deoxyuridine phosphorylase (EC 2.4.2.1, 2.4.2.2, 2.4.2.3, 2.4.2.4), encoded by c_000000005343_41 or c_000000005852_13.
- Deoxyadenosine + Phosphate <-> 2-Deoxy-D-ribose 1-phosphate + Adenine in the cytosol. Purine-nucleoside phosphorylase (Deoxyadenosine) (EC 2.4.2.1), encoded by c_000000005852_13.
- Deoxyguanosine + Phosphate <-> 2-Deoxy-D-ribose 1-phosphate + Guanine in the cytosol. Purine-nucleoside phosphorylase (Deoxyguanosine) (EC 2.4.2.1, 2.4.2.4), encoded by c_000000005852_13.
- Phosphate + Thymidine <-> 2-Deoxy-D-ribose 1-phosphate + Thymine in the cytosol. Thymidine phosphorylase (EC 2.4.2.2, 2.4.2.4), encoded by c_000000005343_41.
- Guanine + H2O + H+ -> Ammonium + Xanthine in the cytosol. Guanine deaminase (EC 3.5.4.3), encoded by c_000000217491_3.
- Phosphate + Xanthosine <-> Alpha-D-Ribose 1-phosphate + Xanthine in the cytosol. Purine-nucleoside phosphorylase (Xanthosine) (EC 2.4.2.-, 2.4.2.1), encoded by c_000000005852_13.
- Adenosine + Phosphate <-> Adenine + Alpha-D-Ribose 1-phosphate in the cytosol. Purine-nucleoside phosphorylase (Adenosine) (EC 2.4.2.1), encoded by c_000000005852_13 or c_000000006615_30.
- Adenine + H2O + H+ -> Hypoxanthine + Ammonium in the cytosol. Adenine deaminase (EC 3.5.4.2), encoded by c_000000005343_42.
- Hypoxanthine + 5-Phospho-alpha-D-ribose 1-diphosphate -> IMP + Diphosphate in the cytosol. Hypoxanthine phosphoribosyltransferase (Hypoxanthine) (EC 2.4.2.8), encoded by c_000000004947_31.
- Inosine + Phosphate <-> Hypoxanthine + Alpha-D-Ribose 1-phosphate in the cytosol. Purine-nucleoside phosphorylase (Inosine) (EC 2.4.2.1, 2.4.2.15), encoded by c_000000005852_13.
- Guanosine + Phosphate <-> Guanine + Alpha-D-Ribose 1-phosphate in the cytosol. Purine-nucleoside phosphorylase (Guanosine) (EC 2.4.2.1, 2.4.2.15), encoded by c_000000005852_13.
- Guanine + 5-Phospho-alpha-D-ribose 1-diphosphate -> GMP + Diphosphate in the cytosol. Guanine phosphoribosyltransferase (EC 2.4.2.22, 2.4.2.7, 2.4.2.8), encoded by c_000000004947_31.
- ATP + GMP <-> ADP + GDP in the cytosol. Guanylate kinase (GMP:ATP) (EC 2.7.4.8), encoded by c_000000001810_92.
- GMP + H2O -> Guanosine + Phosphate in the cytosol. 5'-nucleotidase (GMP) (EC 3.1.3.5), encoded by c_000000003123_37.
- Phosphate + Uridine <-> Alpha-D-Ribose 1-phosphate + Uracil in the cytosol. Pyrimidine-nucleoside phosphorylase (uracil) (EC 2.4.2.2, 2.4.2.3), encoded by c_000000005343_41.
- Adenine + 5-Phospho-alpha-D-ribose 1-diphosphate -> AMP + Diphosphate in the cytosol. Adenine phosphoribosyltransferase (EC 2.4.2.7, 2.4.2.8), encoded by c_000000004947_31.
- H2O + Nicotinamide adenine dinucleotide + Xanthine -> H+ + Nicotinamide adenine dinucleotide - reduced + Urate in the cytosol. Xanthine dehydrogenase (EC 1.17.1.4), no gene assigned.
- 5-Phospho-alpha-D-ribose 1-diphosphate + Xanthine -> Diphosphate + Xanthosine 5'-phosphate in the cytosol. Xanthine phosphoribosyltransferase (EC 2.4.2.22, 2.4.2.8), encoded by c_000000004947_31.
- H2O + Xanthosine 5'-phosphate -> Phosphate + Xanthosine in the cytosol. 5'-nucleotidase (XMP) (EC 3.1.3.5), encoded by c_000000003123_37.
- ATP + DGMP <-> ADP + DGDP in the cytosol. Deoxyguanylate kinase (dGMP:ATP) (EC 2.7.4.12, 2.7.4.13, 2.7.4.8), encoded by c_000000001810_92.
- ATP + DGDP <-> ADP + DGTP in the cytosol. Nucleoside-diphosphate kinase (ATP:dGDP) (EC 2.7.4.6), encoded by c_000000007451_15.
- DGTP + H2O -> Deoxyguanosine + Inorganic triphosphate in the cytosol. Nucleoside triphosphate tripolyhydrolase (EC 3.1.5.1), encoded by c_000000002768_2.
- 2 GTP -> Cyclic diguanosine monophosphate + 2 Diphosphate in the cytosol. Diguanylate cyclase, encoded by c_000000003123_23 or c_000000003123_48 or c_000000004018_31 or c_000000005333_20 or c_000000006615_34 or c_000000018288_13 or c_000000202481_4 or c_000000370374_2.
- GTP + H2O + H+ -> Ammonium + XTP in the cytosol. GTP amine hydrolysis (spontaneous), spontaneous (no gene).
- H2O + XTP -> H+ + Diphosphate + Xanthosine 5'-phosphate in the cytosol. Nucleoside triphosphate pyrophosphorylase (xtp) (EC 3.6.1.-, 3.6.1.66), encoded by c_000000001810_33.
- GTP -> 3',5'-Cyclic GMP + Diphosphate in the cytosol. Guanylate cyclase (EC 4.6.1.1, 4.6.1.2), encoded by c_000000007050_11.
- 3',5'-Cyclic GMP + H2O -> GMP + H+ in the cytosol. 3',5'-cyclic-nucleotide phosphodiesterase (EC 3.1.4.17, 3.1.4.35), encoded by c_000000061183_7.
- 5-Phosphoguanylyl(3->5)guanosine + H2O -> 2 GMP + H+ in the cytosol. Linear diguanylate phosphodiesterase, no gene assigned.
- ATP + GDP <-> ADP + GTP in the cytosol. Nucleoside-diphosphate kinase (ATP:GDP) (EC 2.7.4.6), encoded by c_000000007451_15.
- ATP + UDP <-> ADP + UTP in the cytosol. Nucleoside-diphosphate kinase (ATP:UDP) (EC 2.7.4.6), encoded by c_000000007451_15.
- Reduced thioredoxin + UTP -> DUTP + H2O + Oxidized thioredoxin in the cytosol. Ribonucleoside triphosphate reductase  UTP (EC 1.17.4.2), encoded by c_000000004018_38.
- ATP + H+ + Nicotinate D-ribonucleotide <-> Deamino-NAD+ + Diphosphate in the cytosol. Nicotinate-nucleotide adenylyltransferase (EC 2.7.7.1, 2.7.7.18), encoded by c_000000002768_24.
- DCMP + H2O -> Deoxycytidine + Phosphate in the cytosol. 5'-nucleotidase (dCMP) (EC 3.1.3.5, 3.1.3.89), encoded by c_000000003123_37.
- Deoxycytidine + H2O + H+ -> Deoxyuridine + Ammonium in the cytosol. Deoxycytidine deaminase (EC 3.5.4.5), encoded by c_000000005343_43.
- ATP + Deoxyuridine -> ADP + DUMP + H+ in the cytosol. Deoxyuridine kinase (ATP:Deoxyuridine) (EC 2.7.1.145, 2.7.1.21), no gene assigned.
- DUMP + H2O -> Deoxyuridine + Phosphate in the cytosol. 5'-nucleotidase (dUMP) (EC 3.1.3.5, 3.1.3.89), encoded by c_000000003123_37 or c_000000047390_3 or c_000000113744_3.
- DUMP + 5,10-Methylenetetrahydrofolate -> 7,8-Dihydrofolate + DTMP in the cytosol. Thymidylate synthase (EC 2.1.1.45), encoded by c_000000082237_2.
- ATP + DTMP <-> ADP + DTDP in the cytosol. DTMP kinase (EC 2.7.4.12, 2.7.4.13, 2.7.4.9), encoded by c_000000020817_6.
- ATP + DTDP <-> ADP + DTTP in the cytosol. Nucleoside-diphosphate kinase (ATP:dTDP) (EC 2.7.4.6), encoded by c_000000007451_15.
- DTMP + H2O -> Phosphate + Thymidine in the cytosol. 5'-nucleotidase (dTMP) (EC 3.1.3.35, 3.1.3.5, 3.1.3.89), encoded by c_000000003123_37 or c_000000047390_3 or c_000000113744_3.
- ATP + DUMP <-> ADP + DUDP in the cytosol. Uridylate kinase (dUMP) (EC 2.7.4.13, 2.7.4.4, 2.7.4.9), encoded by c_000000001810_87 or c_000000020817_6.
- CMP + H2O -> Cytidine + Phosphate in the cytosol. 5'-nucleotidase (CMP) (EC 3.1.3.5, 3.1.3.91), encoded by c_000000003123_37.
- Cytidine + H2O + H+ -> Ammonium + Uridine in the cytosol. Cytidine deaminase (EC 3.5.4.5), encoded by c_000000005343_43.
- ATP + Uridine -> ADP + H+ + UMP in the cytosol. Uridine kinase  ATPUridine (EC 2.7.1.213, 2.7.1.48), no gene assigned.
- H2O + UMP -> Phosphate + Uridine in the cytosol. 5'-nucleotidase (UMP) (EC 3.1.3.5), encoded by c_000000003123_37 or c_000000047390_3 or c_000000113744_3.
- ATP + UMP <-> ADP + UDP in the cytosol. UMP kinase (EC 2.7.4.14, 2.7.4.22, 2.7.4.4), encoded by c_000000001810_87 or c_000000009178_29.
- DAMP + H2O -> Deoxyadenosine + Phosphate in the cytosol. 5'-nucleotidase (dAMP) (EC 3.1.3.5, 3.1.3.89), encoded by c_000000003123_37.
- AMP + H2O -> Adenosine + Phosphate in the cytosol. 5'-nucleotidase (AMP) (EC 3.1.3.5), encoded by c_000000003123_37.
- Adenosine + ATP -> ADP + AMP + H+ in the cytosol. Adenosine kinase (EC 2.7.1.20, 2.7.1.74), encoded by c_000000001810_50.
- DGMP + H2O -> Deoxyguanosine + Phosphate in the cytosol. 5'-nucleotidase (dGMP) (EC 3.1.3.5, 3.1.3.89), encoded by c_000000003123_37.
- GTP + H2O -> GDP + H+ + Phosphate in the cytosol. Nucleoside-triphosphatase (GTP) (EC 3.6.1.15, 3.6.1.5, 3.6.5.1, 3.6.5.2, 3.6.5.3, 3.6.5.4, 3.6.5.5, 3.6.5.6), encoded by c_000000001810_72 or c_000000005333_38 or c_000000020817_14 or (c_000000001810_72 and c_000000007050_25 and c_000000007050_28).
- H+ + Phosphoenolpyruvate + UDP -> Pyruvate + UTP in the cytosol. Pyruvate kinase(2) (EC 2.7.1.40), encoded by c_000000001749_43.
- GDP + H+ + Phosphoenolpyruvate -> GTP + Pyruvate in the cytosol. Pyruvate kinase(3) (EC 2.7.1.40), encoded by c_000000001749_43.
- ADP + Reduced thioredoxin -> DADP + H2O + Oxidized thioredoxin in the cytosol. Ribonucleoside-diphosphate reductase (ADP) (EC 1.17.4.1), encoded by c_000000007451_38 or c_000000380745_1.
- ADP + Glutaredoxin (reduced) -> DADP + Glutaredoxin (oxidized) + H2O in the cytosol. Ribonucleoside-diphosphate reductase (ADP) (glutaredoxin), encoded by c_000000009178_26.
- GDP + Reduced thioredoxin -> DGDP + H2O + Oxidized thioredoxin in the cytosol. Ribonucleoside-diphosphate reductase (GDP) (EC 1.17.4.1), encoded by c_000000007451_38 or c_000000380745_1.
- GDP + Glutaredoxin (reduced) -> DGDP + Glutaredoxin (oxidized) + H2O in the cytosol. Ribonucleoside-diphosphate reductase (GDP) (glutaredoxin), encoded by c_000000009178_26.
- Reduced thioredoxin + UDP -> DUDP + H2O + Oxidized thioredoxin in the cytosol. Ribonucleoside-diphosphate reductase (UDP) (EC 1.17.4.1), encoded by c_000000007451_38 or c_000000380745_1.
- Glutaredoxin (reduced) + UDP -> DUDP + Glutaredoxin (oxidized) + H2O in the cytosol. Ribonucleoside-diphosphate reductase (UDP) (glutaredoxin), encoded by c_000000009178_26.
- ATP + Reduced thioredoxin -> DATP + H2O + Oxidized thioredoxin in the cytosol. Ribonucleoside triphosphate reductase  ATP (EC 1.17.4.2), encoded by c_000000004018_38.
- GTP + Reduced thioredoxin -> DGTP + H2O + Oxidized thioredoxin in the cytosol. Ribonucleoside triphosphate reductase  GTP (EC 1.17.4.2), encoded by c_000000004018_38.